SRR9206366.asm1 (Gibbons-Lab/2021_microbiome_course_data): Alternate Carbon and Nitrogen source, D Amino acids Metabolism
Organism: an organism or community that the file does not name
3 reactions and 1 gene.
The model file names no subsystems; reactions are grouped by the subsystem or pathway that their identifiers have in BiGG, VMH, KEGG or MetaCyc, so a group may be only a fragment of its pathway.

1. Cysteine racemase (DLCYSR)
   L-Cysteine ⇌ D-Cysteine  (cytosol)
   Genes: k141_62_40

2. Methionine racemase (DLMETR)
   L-Methionine ⇌ D-Methionine  (cytosol)
   Genes: k141_62_40

3. D Amino acid dehydrogenase  D met (DAAD4)
   FAD + H2O + D-Methionine → 2-keto-4-methylthiobutyrate + FADH2 + Ammonium  (cytosol)